Terpenoid backbone biosynthesis in Pelodictyon phaeoclathratiforme (strain DSM 5477 / BU-1)
Subsystem of Path2Models BMID000000141368, a genome-scale metabolic model of Pelodictyon phaeoclathratiforme (strain DSM 5477 / BU-1). It holds 18 reactions and 24 genes.
The model assigns no subsystems; reactions are grouped by the KEGG pathway of their KEGG reaction, so a group may be only a fragment of its pathway. Arrows are two-way because the pipeline did not curate directions.

1. 1-Deoxy-D-xylulose-5-phosphate pyruvate-lyase (carboxylating) (MNXR1819_i), EC 2.2.1.7
   H(+) + pyruvate + D-glyceraldehyde 3-phosphate ⇌ CO(2) + 1-deoxy-D-xylulose 5-phosphate(2-)  (intracellular)
   Genes: Ppha_2222 or MetaCyc_GHBF_2266_MONOMER
   KEGG R05636

2. 1-Deoxy-D-xylulose-5-phosphate isomeroreductase (MNXR1818_i), EC 1.1.1.267
   H(+) + NADPH + 1-deoxy-D-xylulose 5-phosphate(2-) ⇌ 2-C-methyl-D-erythritol 4-phosphate(2-) + NADP(+)  (intracellular)
   Genes: Ppha_0080 or MetaCyc_GHBF_81_MONOMER
   KEGG R05688

3. CTP: 2-C-Methyl-D-erythritol 4-phosphate cytidylyltransferase (MNXR3483_i), EC 2.7.7.60
   H(+) + diphosphate(3-) + 4-CDP-2-C-methyl-D-erythritol(2-) ⇌ H(+) + 2-C-methyl-D-erythritol 4-phosphate(2-) + CTP(3-)  (intracellular)
   Genes: Ppha_1615 or MetaCyc_GHBF_1644_MONOMER
   KEGG R05633

4. dimethyallyl diphosphate:NADP+ oxidoreductase (MNXR57608_i), EC 1.17.1.2
   Dimethylallyl diphosphate + H2O + NADP(+) ⇌ H(+) + NADPH + 1-hydroxy-2-methyl-2-(E)-butenyl 4-diphosphate  (intracellular)
   Genes: Ppha_0448 or MetaCyc_GHBF_462_MONOMER
   KEGG R07219

5. (E)-4-hydroxy-3-methylbut-2-en-1-yl-diphosphate:oxidized ferredoxin oxidoreductase (hydrating) (MNXR57061_i), EC 1.17.7.1
   H(+) + 2-C-methyl-D-erythritol 2,4-cyclic diphosphate(2-) + 2 reduced ferredoxin ⇌ 2 oxidized ferredoxin + H2O + 1-hydroxy-2-methyl-2-(E)-butenyl 4-diphosphate  (intracellular)
   Genes: Ppha_2687 or MetaCyc_GHBF_2740_MONOMER
   KEGG R08689

6. R08210 (MNXR55241_i), EC 1.17.1.2
   Dimethylallyl diphosphate + H2O + NAD(+) ⇌ H(+) + NADH(2-) + 1-hydroxy-2-methyl-2-(E)-butenyl 4-diphosphate  (intracellular)
   Genes: Ppha_0448
   KEGG R08210

7. isopentenyl-diphosphate:NAD(P)+ oxidoreductase (MNXR57060_i), EC 1.17.1.2
   H2O + NADP(+) + Isopentenyl diphosphate ⇌ H(+) + NADPH + 1-hydroxy-2-methyl-2-(E)-butenyl 4-diphosphate  (intracellular)
   Genes: Ppha_0448 or MetaCyc_GHBF_462_MONOMER
   KEGG R05884

8. isopentenyl-diphosphate:NAD+ oxidoreductase (MNXR55660_i), EC 1.17.1.2
   H2O + NAD(+) + Isopentenyl diphosphate ⇌ H(+) + NADH(2-) + 1-hydroxy-2-methyl-2-(E)-butenyl 4-diphosphate  (intracellular)
   Genes: Ppha_0448
   KEGG R08209

9. geranylgeranyl reductase (MNXR56321_i), EC 1.3.1.83
   H(+) + Geranylgeranyl diphosphate + 3 NADPH ⇌ 3 NADP(+) + Phytyl diphosphate  (intracellular)
   Genes: Ppha_0029 or MetaCyc_GHBF_29_MONOMER or MetaCyc_GHBF_2313_MONOMER
   KEGG R02063

10. ATP:4-(Cytidine 5'-diphospho)-2-C-methyl-D-erythritol 2-phosphotransferase (MNXR1102_i), EC 2.7.1.148
   H(+) + 4-CDP-2-C-methyl-D-erythritol 2-phosphate + ADP ⇌ 4-CDP-2-C-methyl-D-erythritol(2-) + ATP  (intracellular)
   Genes: Ppha_1063 or MetaCyc_GHBF_1082_MONOMER
   KEGG R05634

11. 2-Phospho-4-(cytidine 5'-diphospho)-2-C-methyl-D-erythritol CMP-lyase (cyclizing) (MNXR3474_i), EC 4.6.1.12
   4-CDP-2-C-methyl-D-erythritol 2-phosphate ⇌ 2-C-methyl-D-erythritol 2,4-cyclic diphosphate(2-) + CMP  (intracellular)
   Genes: Ppha_0719 or MetaCyc_GHBF_733_MONOMER
   KEGG R05637

12. Isopentenyl-diphosphate delta3-delta2-isomerase (MNXR55657_i), EC 5.3.3.2
   Dimethylallyl diphosphate ⇌ Isopentenyl diphosphate  (intracellular)
   Genes: Ppha_0414 or MetaCyc_GHBF_427_MONOMER
   KEGG R01123

13. GPPSYN-RXN (MNXR55238_i), EC 2.5.1.1, 2.5.1.10, 2.5.1.29
   Dimethylallyl diphosphate + Isopentenyl diphosphate ⇌ Geranyl diphosphate + diphosphate(3-)  (intracellular)
   Genes: Ppha_0413
   KEGG R01658

14. Geranyl-diphosphate:isopentenyl-diphosphate geranyltrans-transferase (MNXR55607_i), EC 2.5.1.1, 2.5.1.10, 2.5.1.29
   Geranyl diphosphate + Isopentenyl diphosphate ⇌ diphosphate(3-) + Farnesyl diphosphate  (intracellular)
   Genes: Ppha_0413
   KEGG R02003

15. (2E,6E)-farnesyl-diphosphate:isopentenyl-diphosphate cistransferase (adding 8 isopentenyl units) (MNXR55990_i), EC 2.5.1.31
   Farnesyl diphosphate + 8 Isopentenyl diphosphate ⇌ 8 diphosphate(3-) + Undecaprenyl diphosphate  (intracellular)
   Genes: Ppha_0433 or MetaCyc_GHBF_447_MONOMER
   KEGG R06447

16. trans,trans-Farnesyl-diphosphate:isopentenyl-diphosphate farnesyltranstransferase (MNXR55435_i), EC 2.5.1.29
   Farnesyl diphosphate + Isopentenyl diphosphate ⇌ diphosphate(3-) + Geranylgeranyl diphosphate  (intracellular)
   Genes: Ppha_0413
   KEGG R02061

17. (2E,6E)-farnesyl-diphosphate:isopentenyl-diphosphate farnesyltranstransferase (adding 5 isopentenyl units) (MNXR55805_i), EC 2.5.1.90
   Farnesyl diphosphate + 5 Isopentenyl diphosphate ⇌ 5 diphosphate(3-) + all-trans-Octaprenyl diphosphate  (intracellular)
   Genes: Ppha_1534
   KEGG R09248

18. CAAX protease (MNXR61243_i), EC 3.4.22.-, 3.4.24.84
   H2O + S-Farnesyl protein ⇌ a peptide + Protein C-terminal S-farnesyl-L-cysteine  (intracellular)
   Genes: Ppha_1027
   KEGG R09845